Path2Models BMID000000141742: Bisphenol degradation
Organism: Escherichia coli O157:H7 (strain EC4115 / EHEC)
1 reaction and 1 gene.
The model assigns no subsystems; reactions are grouped by the KEGG pathway of their KEGG reaction, so a group may be only a fragment of its pathway. Arrows are two-way because the pipeline did not curate directions.

- H(+) + 4-hydroxybenzoate + hydroquinone <=> 4-Hydroxyphenyl-4-hydroxybenzoate + H2O in the intracellular. R09105 (EC 3.1.1.-), encoded by ECH74115_0567.